Cardiolipin Biosynthesis CL(i-14:0/i-15:0/i-16:0/24:0) (PW450308)

Organism: Homo sapiens
Category: Metabolic

Summary:
Cardiolipin (CL) is an important component of the inner mitochondrial membrane where it constitutes about 20% of the total lipid composition. It is essential for the optimal function of numerous enzymes that are involved in mitochondrial energy metabolism (Wikipedia). Cardiolipin biosynthesis occurs mainly in the mitochondria, but there also exists an alternative synthesis route for CDP-diacylglycerol that takes place in the endoplasmic reticulum. This second route may supplement this pathway. All membrane-localized enzymes are coloured dark green in the image. First, dihydroxyacetone phosphate (or glycerone phosphate) from glycolysis is used by the cytosolic enzyme glycerol-3-phosphate dehydrogenase [NAD(+)] to synthesize sn-glycerol 3-phosphate. Second, the mitochondrial outer membrane enzyme glycerol-3-phosphate acyltransferase esterifies an acyl-group to the sn-1 position of sn-glycerol 3-phosphate to form 1-acyl-sn-glycerol 3-phosphate (lysophosphatidic acid or LPA). Third, the enzyme 1-acyl-sn-glycerol-3-phosphate acyltransferase converts LPA into phosphatidic acid (PA or 1,2-diacyl-sn-glycerol 3-phosphate) by esterifying an acyl-group to the sn-2 position of the glycerol backbone. PA is then transferred to the inner mitochondrial membrane to continue cardiolipin synthesis. Fourth, magnesium-dependent phosphatidate cytidylyltransferase catalyzes the conversion of PA into CDP-diacylglycerol. Fifth, CDP-diacylglycerol--glycerol-3-phosphate 3-phosphatidyltransferase synthesizes phosphatidylglycerophosphate (PGP). Sixth, phosphatidylglycerophosphatase and protein-tyrosine phosphatase dephosphorylates PGP to form phosphatidylglycerol (PG). Last, cardiolipin synthase catalyzes the synthesis of cardiolipin by transferring a phosphatidyl group from a second CDP-diacylglycerol to PG. It requires a divalent metal cation cofactor.

Proteins:
Glycerol-3-phosphate dehydrogenase [NAD(+)], cytoplasmic (GPD1, P21695); 1-Acyl-sn-glycerol-3-phosphate acyltransferase epsilon (AGPAT5, Q9NUQ2); Phosphatidate cytidylyltransferase 2 (CDS2, O95674); CDP-diacylglycerol--glycerol-3-phosphate 3-phosphatidyltransferase, mitochondrial (PGS1, Q32NB8); Phosphatidylglycerophosphatase and protein-tyrosine phosphatase 1 (PTPMT1, Q8WUK0); Cardiolipin synthase (CRLS1, Q9UJA2); Glycerol-3-phosphate acyltransferase

Genes in the diagram:
GPAM

Metabolites:
CDP-DG(i-14:0/i-15:0); Coenzyme A; Cytidine monophosphate; Cytidine triphosphate; Dihydroxyacetone phosphate; Glycerol 3-phosphate; Hydrogen Ion; Isopentadecanoyl-CoA; Isotetradecanoyl-CoA; LysoPA(i-14:0/0:0); NAD; NADH; PA(i-14:0/i-15:0); PG(16:0/16:0); PGP(i-14:0/i-15:0); Phosphate; Pyrophosphate; Water

Reactions among these elements:
1. Dihydroxyacetone phosphate + NADH => Glycerol 3-phosphate + NAD; catalyst: Glycerol-3-phosphate dehydrogenase [NAD(+)], cytoplasmic (GPD1)
2. Isotetradecanoyl-CoA + Glycerol 3-phosphate => Coenzyme A + LysoPA(i-14:0/0:0); catalyst: Glycerol-3-phosphate acyltransferase (GPAM)
3. LysoPA(i-14:0/0:0) + Isopentadecanoyl-CoA => PA(i-14:0/i-15:0) + Coenzyme A; catalyst: 1-Acyl-sn-glycerol-3-phosphate acyltransferase epsilon (AGPAT5)
4. Cytidine triphosphate + PA(i-14:0/i-15:0) => Pyrophosphate + CDP-DG(i-14:0/i-15:0); catalyst: Phosphatidate cytidylyltransferase 2 (CDS2)
5. CDP-DG(i-14:0/i-15:0) + Glycerol 3-phosphate => PGP(i-14:0/i-15:0) + Cytidine monophosphate; catalyst: CDP-diacylglycerol--glycerol-3-phosphate 3-phosphatidyltransferase, mitochondrial (PGS1)

References:
PMID 16678169, PMID 21173190, PMID 22409430, PMID 18238778, PMID 16460752